Cell Envelope Biosynthesis in Bacillus subtilis subsp. subtilis str. 168
Subsystem of PaL2_transposed_filled_constrained (YahyaFarooqi/AntiGEM), a genome-scale metabolic model of Bacillus subtilis subsp. subtilis str. 168. It holds 17 reactions and 18 genes.
The model file names no subsystems; reactions are grouped by the subsystem or pathway that their identifiers have in BiGG, VMH, KEGG or MetaCyc, so a group may be only a fragment of its pathway.

- 2 D-Alanine + ATP -> ADP + D-Alanyl-D-alanine + H+ + Phosphate in the cytosol. D-alanine-D-alanine ligase (reversible) (EC 6.3.2.4), encoded by ddlA [BSU04560].
- D-Alanyl-D-alanine + ATP + UDP-N-acetylmuramoyl-L-alanyl-D-gamma-glutamyl-meso-2,6-diaminopimelate -> ADP + H+ + Phosphate + UDP-N-acetylmuramoyl-L-alanyl-D-glutamyl-meso-2,6-diaminopimeloyl-D-alanyl-D-alanine in the cytosol. UDP-N-acetylmuramoyl-L-alanyl-D-glutamyl-meso-2,6-diaminopimeloyl-D-alanyl-D-alanine synthetase (EC 6.3.2.10), encoded by murF [BSU04570].
- Undecaprenyl phosphate + UDP-N-acetylmuramoyl-L-alanyl-D-glutamyl-meso-2,6-diaminopimeloyl-D-alanyl-D-alanine -> Undecaprenyl-diphospho-N-acetylmuramoyl-L-alanyl-D-glutamyl-meso-2,6-diaminopimeloyl-D-alanyl-D-alanine + UMP in the cytosol. Phospho-N-acetylmuramoyl-pentapeptide-transferase (meso-2,6-diaminopimelate) (EC 2.7.8.13), encoded by mraY [BSU15190].
- UDP-N-acetyl-D-glucosamine + Undecaprenyl-diphospho-N-acetylmuramoyl-L-alanyl-D-glutamyl-meso-2,6-diaminopimeloyl-D-alanyl-D-alanine -> H+ + Undecaprenyl-diphospho-N-acetylmuramoyl-(N-acetylglucosamine)-L-ala-D-glu-meso-2,6-diaminopimeloyl-D-ala-D-ala + UDP in the cytosol. UDP-N-acetylglucosamine-N-acetylmuramyl-(pentapeptide)pyrophosphoryl-undecaprenol N-acetylglucosamine transferase (EC 2.4.1.227), encoded by murG [BSU15220].
- D-Glucose 1-phosphate + H+ + UTP -> Diphosphate + UDPglucose in the cytosol. UTP-glucose-1-phosphate uridylyltransferase (irreversible) (EC 2.7.7.9, 2.7.7.64), encoded by gtaB [BSU35670].
- D-Fructose 6-phosphate + L-Glutamine -> D-Glucosamine 6-phosphate + L-Glutamate in the cytosol. Glutamine-fructose-6-phosphate transaminase (EC 2.6.1.16), encoded by glmS [BSU01780].
- D-Glucosamine 6-phosphate -> D-Glucosamine 1-phosphate in the cytosol. Phosphoglucosamine mutase (EC 5.4.2.10), encoded by glmM [BSU01770].
- Acetyl-CoA + D-Glucosamine 1-phosphate -> N-Acetyl-D-glucosamine 1-phosphate + CoA + H+ in the cytosol. Glucosamine-1-phosphate N-acetyltransferase (EC 2.3.1.4, 2.3.1.157), encoded by glmU [BSU00500].
- N-Acetyl-D-glucosamine 1-phosphate + H+ + UTP -> Diphosphate + UDP-N-acetyl-D-glucosamine in the cytosol. UDP-N-acetylglucosamine diphosphorylase (EC 2.7.7.23), encoded by glmU [BSU00500].
- UDP-N-acetyl-D-glucosamine -> UDP-N-acetyl-D-mannosamine in the cytosol. UDP-N-acetylglucosamine 2-epimerase (EC 5.1.3.14), encoded by mnaA [BSU35660].
- Phosphoenolpyruvate + UDP-N-acetyl-D-glucosamine -> Phosphate + UDP-N-acetyl-3-O-(1-carboxyvinyl)-D-glucosamine in the cytosol. UDP-N-acetylglucosamine 1-carboxyvinyltransferase (EC 2.5.1.7), encoded by murAA [BSU36760] or murAB [BSU37100].
- H+ + NADPH + UDP-N-acetyl-3-O-(1-carboxyvinyl)-D-glucosamine -> NADP+ + UDP-N-acetylmuramate in the cytosol. UDP-N-acetylenolpyruvoylglucosamine reductase (EC 1.3.1.98), encoded by murB [BSU15230].
- L-Alanine + ATP + UDP-N-acetylmuramate -> ADP + H+ + Phosphate + UDP-N-acetylmuramoyl-L-alanine in the cytosol. UDP-N-acetylmuramoyl-L-alanine synthetase (EC 6.3.2.8), encoded by murC [BSU29790].
- ATP + D-Glutamate + UDP-N-acetylmuramoyl-L-alanine -> ADP + H+ + Phosphate + UDP-N-acetylmuramoyl-L-alanyl-D-glutamate in the cytosol. UDP-N-acetylmuramoyl-L-alanyl-D-glutamate synthetase (EC 6.3.2.9), encoded by murD [BSU15200].
- Meso-2,6-Diaminoheptanedioate + ATP + UDP-N-acetylmuramoyl-L-alanyl-D-glutamate -> ADP + H+ + Phosphate + UDP-N-acetylmuramoyl-L-alanyl-D-gamma-glutamyl-meso-2,6-diaminopimelate in the cytosol. UDP-N-acetylmuramoyl-L-alanyl-D-glutamyl-meso-2,6-diaminopimelate synthetase (EC 6.3.2.13), encoded by murE [BSU15180].
- L-Glutamate -> D-Glutamate in the cytosol. Glutamate racemase (EC 5.1.1.3), encoded by murI [BSU26810] or rcmE [BSU28390].
- H2O + Undecaprenyl diphosphate -> H+ + Phosphate + Undecaprenyl phosphate in the cytosol. Undecaprenyl-diphosphatase, encoded by uppP [BSU31150].

Genes: ddlA, glmU, gtaB, murI, rcmE, glmS, murE, mnaA, murG, murAA, murAB, murD, murC, murB, uppP, murF, mraY, glmM